One subsystem of W290_S156.asm1 (Gibbons-Lab/2023_cdiff_venturelli), a genome-scale metabolic model of an organism or community that the file does not name: 31 reactions and 61 genes.
The model file names no subsystems; reactions are grouped by the subsystem or pathway that their identifiers have in BiGG, VMH, KEGG or MetaCyc, so a group may be only a fragment of its pathway.

reaction | equation | compartment | EC | gene rule | PMID
2 Methylbutanal transport  extracellular | 2 methylbutyraldehyde [cytosol] ⇌ 2 methylbutyraldehyde [extracellular space] | several | - | - | -
Acetaldehyde reversible transport | Acetaldehyde [extracellular space] ⇌ Acetaldehyde [cytosol] | several | - | none (spontaneous) | -
Transport of N-Acetyl-L-Glutamate, Diffusion | N-Acetyl-L-glutamate [cytosol] ⇌ N-Acetyl-L-glutamate [extracellular space] | several | - | - | -
N-acetylneuraminate proton symport | N-Acetylneuraminate [extracellular space] + H+ [extracellular space] → N-Acetylneuraminate [cytosol] + H+ [cytosol] | several | - | W290_S156_k141_94_33 | -
Alanine-Sodium symporter | L-Alanine [extracellular space] + Sodium [extracellular space] → L-Alanine [cytosol] + Sodium [cytosol] | several | - | W290_S156_k141_133_204 or W290_S156_k141_141_24 or W290_S156_k141_153_101 | -
L arabinoase extracellular transport | L-Arabinose [extracellular space] ⇌ L-Arabinose [cytosol] | several | - | - | -
L arganine reversible transport via proton symport | L-Arginine [extracellular space] + H+ [extracellular space] → L-Arginine [cytosol] + H+ [cytosol] | several | - | W290_S156_k141_150_95 | -
CO2 transporter via diffusion | CO2 [extracellular space] ⇌ CO2 [cytosol] | several | - | none (spontaneous) | -
Deoxycytidine transport in via proton symport | Deoxycytidine [extracellular space] + H+ [extracellular space] → Deoxycytidine [cytosol] + H+ [cytosol] | several | - | - | -
Ethanolamine transport via diffusion  extracellular | Ethanolamine [extracellular space] ⇌ Ethanolamine [cytosol] | several | - | W290_S156_k141_118_170 or W290_S156_k141_78_86 | -
Iron  II  transport | Fe2+ [extracellular space] → Fe2+ [cytosol] | several | - | W290_S156_k141_105_100 or W290_S156_k141_105_96 or W290_S156_k141_105_99 or W290_S156_k141_113_7 or W290_S156_k141_113_8 or W290_S156_k141_118_227 or W290_S156_k141_133_43 or W290_S156_k141_150_293 or W290_S156_k141_73_21 or W290_S156_k141_73_22 or W290_S156_k141_73_23 or W290_S156_k141_75_108 or W290_S156_k141_99_56 | -
Transport of N-Formimidoyl-L-Glutamate | N-Formimidoyl-L-glutamate [cytosol] ⇌ N-Formimidoyl-L-glutamate [extracellular space] | several | - | - | -
Formate transport via diffusion | Formate [cytosol] → Formate [extracellular space] | several | - | W290_S156_k141_105_256 | -
Fructose transport via PEP:Pyr PTS (f6p generating) | D-Fructose [extracellular space] + Phosphoenolpyruvate [cytosol] → D-Fructose 6-phosphate [cytosol] + Pyruvate [cytosol] | several | - | W290_S156_k141_150_53 or (W290_S156_k141_100_40 and W290_S156_k141_100_41) or (W290_S156_k141_102_100 and W290_S156_k141_102_101 and W290_S156_k141_102_99) or (W290_S156_k141_102_183 and W290_S156_k141_102_184 and W290_S156_k141_133_197) or (W290_S156_k141_102_185 and W290_S156_k141_102_186 and W290_S156_k141_102_187 and W290_S156_k141_102_188) or (W290_S156_k141_103_114 and W290_S156_k141_103_115 and W290_S156_k141_103_116 and W290_S156_k141_103_117) or (W290_S156_k141_105_102 and W290_S156_k141_105_103 and W290_S156_k141_105_104 and W290_S156_k141_105_105) or (W290_S156_k141_126_152 and W290_S156_k141_126_153 and W290_S156_k141_126_154 and W290_S156_k141_126_156) | -
Guanine transport | Guanine [extracellular space] ⇌ Guanine [cytosol] | several | - | W290_S156_k141_102_172 | -
H2O transport via diffusion | H2O [extracellular space] ⇌ H2O [cytosol] | several | - | none (spontaneous) | -
Potassium reversible transport  via proton symport | H+ [extracellular space] + Potassium [extracellular space] → H+ [cytosol] + Potassium [cytosol] | several | - | W290_S156_k141_78_39 | -
Maltose transport in via proton symport | H+ [extracellular space] + Maltose [extracellular space] → H+ [cytosol] + Maltose [cytosol] | several | - | W290_S156_k141_94_33 | -
D mannose transport in via proton symport | H+ [extracellular space] + D-Mannose [extracellular space] → H+ [cytosol] + D-Mannose [cytosol] | several | - | W290_S156_k141_94_33 | -
Nicotinic acid transport | Nicotinate [extracellular space] ⇌ Nicotinate [cytosol] | several | - | W290_S156_k141_133_185 | -
Sodium proton antiporter  HNA is 11 | H+ [extracellular space] + Sodium [cytosol] → H+ [cytosol] + Sodium [extracellular space] | several | - | W290_S156_k141_103_71 or W290_S156_k141_104_54 or W290_S156_k141_133_19 or W290_S156_k141_134_6 or W290_S156_k141_94_155 | -
NO transport (diffusion) | Nitric oxide [extracellular space] ⇌ Nitric oxide [cytosol] | several | - | - | -
Octadecenoate  n C181  transport in via uniport | Octadecenoate (n-C18:1) [extracellular space] ⇌ Octadecenoate (n-C18:1) [cytosol] | several | - | - | -
Heme transport | Protoheme [extracellular space] ⇌ Protoheme [cytosol] | several | - | - | -
Putrescine/ornithine antiporter | Ornithine [cytosol] + Putrescine [extracellular space] ⇌ Ornithine [extracellular space] + Putrescine [cytosol] | several | - | W290_S156_k141_153_54 | -
Spermidine transport in via proton antiport | H+ [extracellular space] + Spermidine [cytosol] → H+ [cytosol] + Spermidine [extracellular space] | several | - | - | -
Succinate transport via proton symport | H+ [extracellular space] + Succinate [extracellular space] → H+ [cytosol] + Succinate [cytosol] | several | - | W290_S156_k141_133_96 | -
Sucrose transport in via proton symport | H+ [extracellular space] + Sucrose [extracellular space] → H+ [cytosol] + Sucrose [cytosol] | several | - | W290_S156_k141_94_33 | -
Thymine reversible transport via facilated diffusion | Thymine [extracellular space] ⇌ Thymine [cytosol] | several | - | W290_S156_k141_102_172 | -
Uracil transport via facilated diffusion | Uracil [extracellular space] ⇌ Uracil [cytosol] | several | - | W290_S156_k141_102_172 | -
D xylose reversible transport | D-Xylose [extracellular space] ⇌ D-Xylose [cytosol] | several | - | W290_S156_k141_108_26 or (W290_S156_k141_150_117 and W290_S156_k141_150_118 and W290_S156_k141_150_119 and W290_S156_k141_150_120) | -

Subsystem: Transport, extracellular